# Triacylglycerol Metabolism TG(10:0/10:0/26:1(5Z)) (SMP0006853, PW007711)

Organism: Saccharomyces cerevisiae
Category: Metabolite Pathway / Metabolic

## Description
A triglyceride (TG, triacylglycerol, TAG, or triacylglyceride) is an ester derived from glycerol and three fatty acids. The biosynthesis of triacylglycerol is localized to the endoplasmic reticulum membrane and starts with glycerol 3-phosphate reacting with acyl-CoA through a glycerol-3-phosphate O-acyltransferase resulting in the release of lysophosphatidic acid (LPA). This, in turn, reacts with an acyl-CoA through a lipase complex resulting in the release of CoA and phosphatidic acid. Phosphatidic acid reacts with water through a phosphatidic acid phosphohydrolase 1 resulting in the release of a phosphate and a diacylglycerol. This reaction can be reversed through a CTP-dependent diacylglycerol kinase. The diacylglycerol reacts in the endoplasmic reticulum with an acyl-CoA through a diacylglycerol O-acyltransferase resulting in the release of coenzyme A and a triacylglycerol. Triacylglycerol metabolism begins with a reaction with water through lipase resulting in the release of a fatty acid, hydrogen ion, and a diacylglycerol. Diacylglycerol then reacts with a lipase 3 resulting in the release of a fatty acid and a monoacylglycerol. Monoacylglycerol reacts with monoglyceride lipase resulting in the release of a fatty acid in glycerol.

## Steps
1. long-chain fatty acyl-CoA + Glycerol 3-phosphate => Coenzyme A + LPA(10:0/0:0); catalysed by Glycerol-3-phosphate O-acyltransferase (GPT2, SCT1); EC 2.3.1.15,2.3.1.42
2. LPA(10:0/0:0) + long-chain fatty acyl-CoA => Coenzyme A + PA(10:0/10:0); catalysed by oleoyl-CoA: lysophosphatidate acyltransferase (LOA1, ALE1, TGL4, SLC1, TGL5); EC 2.3.1.23,2.3.1.51
3. Water + PA(10:0/10:0) => DG(10:0/10:0/0:0) + Phosphate; catalysed by Phosphatidic acid phosphohydrolase 1 (PAH1); EC 3.1.3.4
4. DG(10:0/10:0/0:0) + long-chain fatty acyl-CoA => Coenzyme A + TG(10:0/10:0/26:1(5Z)); catalysed by Diacylglycerol O-acyltransferase 1 (DGA1); EC 2.3.1.20,2.3.1.22
5. TG(10:0/10:0/26:1(5Z)) + Water => DG(10:0/10:0/0:0) + Hydrogen Ion + Fatty Acid; catalysed by triacylglycerol lipase complex (TGL3, TGL4, TGL5, TGL1, TGL2); EC 3.1.1.13
6. DG(10:0/10:0/0:0) + Cytidine triphosphate => CDP + Hydrogen Ion + PA(10:0/10:0); catalysed by CTP-dependent diacylglycerol kinase 1 (DGK1); EC 2.7.1.174
7. DG(10:0/10:0/0:0) + Water => Palmitic acid + Hydrogen Ion + MG(16:0/0:0/0:0); catalysed by Lipase 3 (TGL3); EC 3.1.1.3
8. Water + MG(16:0/0:0/0:0) => Glycerol + Palmitic acid + Hydrogen Ion; catalysed by Monoglyceride lipase (YJU3); EC 3.1.1.23
9. DG(10:0/10:0/0:0) + MG(16:0/0:0/0:0) => TG(10:0/10:0/26:1(5Z))
10. long-chain fatty acyl-CoA + Glycerol 3-phosphate => Coenzyme A + LPA(10:0/0:0); catalysed by glycerol-3-phosphate O-acyltransferase / dihydroxyacetone phosphate acyltransferase (GPT2); EC 2.3.1.15,2.3.1.42

## Proteins
Lipase 3 (TGL3, P40308); Lipase 2 (TGL2, P54857); Lipase 5 (TGL5, Q12043); Lipase 4 (TGL4, P36165); Diacylglycerol O-acyltransferase 1 (DGA1, Q08650); Sterol esterase TGL1 (TGL1, P34163); Monoglyceride lipase (YJU3, P28321); Glycerol-3-phosphate O-acyltransferase 2 (GPT2, P36148); Glycerol-3-phosphate O-acyltransferase 1 (SCT1, P32784); acyl-CoA:lyso-phospholipid acyltransferase (ALE1, Q08548); Probable 1-acyl-sn-glycerol-3-phosphate acyltransferase (SLC1, P33333); Lysophosphatidic acid:oleoyl-CoA acyltransferase 1 (LOA1, Q06508); glycerol-3-phosphate O-acyltransferase / dihydroxyacetone phosphate acyltransferase (GPT2, P36148); CTP-dependent diacylglycerol kinase 1 (DGK1, Q12382); Phosphatidic acid phosphohydrolase 1 (PAH1, P32567)

## Metabolites
CDP; Coenzyme A; Cytidine triphosphate; DG(10:0/10:0/0:0); Fatty Acid; Glycerol; Glycerol 3-phosphate; Hydrogen Ion; LPA(10:0/0:0); MG(16:0/0:0/0:0); PA(10:0/10:0); Palmitic acid; Phosphate; TG(10:0/10:0/26:1(5Z)); Water; long-chain fatty acyl-CoA

## References
PMID 10515935, PMID 16916618, PMID 16267052, PMID 22345606, PMID 11544256, PMID 8196765, PMID 24374639, PMID 7608137, PMID 1332308, PMID 9169874, PMID 8972579, PMID 8203164, PMID 8408076, PMID 9169867